Valine, leucine and isoleucine degradation in Neisseria lactamica
Subsystem of 486.36 (emmamglass/PATHGENN), a genome-scale metabolic model of Neisseria lactamica. It holds 12 reactions and 6 genes.
The model file names no subsystems; reactions are grouped by the subsystem or pathway that their identifiers have in BiGG, VMH, KEGG or MetaCyc, so a group may be only a fragment of its pathway.
Identifiers like pamn:JCM7685_2177 are KEGG genes, often of other species, which seem to stand in for this genome's matching genes.

- FAD + Isovaleryl-CoA ⇌ FADH2 + Dimethylacryloyl-CoA in the cytosol. Isovaleryl-Coa Dehydrogenase (EC 1.3.8.4, 1.3.99.10, 1.3.99.3), encoded by pamn:JCM7685_2177 or sphz:E3D81_05400.
- H2O + Dimethylacryloyl-CoA ⇌ 3-Hydroxyisovaleryl-CoA in the cytosol. Enoyl-Coa Hydratase, 3-Hydroxyisovaleryl-Coa Forming (EC 4.2.1.17), encoded by dex:HWD60_13890.
- NAD + (2R)-3-hydroxy-2-methylpropanoate ⇌ NADH + (2S)-2-methyl-3-oxopropanoate + H+ in the cytosol. 3-Hydroxy-2-methylpropanoate:NAD+ oxidoreductase (EC 1.1.1.31, 1.1.1.35), encoded by nla:NLA_6990.
- 2-Oxoglutarate + L-Valine ⇌ L-Glutamate + 3-Methyl-2-oxobutanoate in the cytosol. Valine Transaminase (EC 2.6.1.42, 2.6.1.6), encoded by nla:NLA_3940.
- L-Isoleucine + 2-Oxoglutarate ⇌ L-Glutamate + 3MOP in the cytosol. Isoleucine Transaminase (EC 2.6.1.42), encoded by nla:NLA_3940.
- L-Leucine + 2-Oxoglutarate ⇌ L-Glutamate + 4MOP in the cytosol. BRANCHED-CHAINAMINOTRANSFERLEU-RXN (EC 2.6.1.42, 2.6.1.6, 2.6.1.67), encoded by nla:NLA_3940.
- 4MOP + TPP + H+ ⇌ 3-Methyl-1-hydroxybutyl-TPP + CO2 in the cytosol. 3-methyl-2-oxobutanoate dehydrogenase, 4-Methyl-2-oxopentanoate transforming (EC 1.2.4.4), encoded by phm:PSMK_10410.
- 3MOP + TPP + H+ ⇌ 2-Methyl-1-hydroxybutyl-TPP + CO2 in the cytosol. 3-methyl-2-oxobutanoate dehydrogenase, 3-Methyl-2-oxopentanoate transforming (EC 1.2.4.4), encoded by phm:PSMK_10410.
- TPP + H+ + 3-Methyl-2-oxobutanoate ⇌ CO2 + 2-Methyl-1-hydroxypropyl-TPP in the cytosol. 3-methyl-2-oxobutanoate dehydrogenase (EC 1.2.4.4), encoded by phm:PSMK_10410.
- 2-Methyl-1-hydroxypropyl-TPP + Lipoamide ⇌ TPP + S-(2-Methylpropionyl)-dihydrolipoamide in the cytosol. 3-methyl-2-oxobutanoate dehydrogenase, 2-Methyl-1-hydroxypropyl-ThPP transforming (EC 1.2.4.4), encoded by phm:PSMK_10410.
- Methacrylyl-CoA + H2O ⇌ (S)-3-Hydroxyisobutyryl-CoA in the cytosol. (S)-3-Hydroxyisobutyryl-CoA hydro-lyase (EC 4.2.1.17), encoded by dex:HWD60_13890.
- 2-methyl-3-hydroxy-butyryl-CoA ⇌ Tiglyl-CoA + H2O in the cytosol. Unsaturated Acyl-Coa Hydratase (EC 4.2.1.17), encoded by dex:HWD60_13890.